One subsystem of halo_metacycmodel_50 (Halo-GEM), a genome-scale metabolic model of an organism that the file does not name: 3 reactions and 3 genes.

- 5-METHYL-THF-GLU-N + L-homocysteine -> L-methionine + H4PteGlun in the system. cob(I)alamin-dependent methionine synthase (EC 2.1.1.13), encoded by g3853.
- ATP + L-aspartate -> ADP + L-aspartyl-4-phosphate in the system. aspartate kinase;aspartokinase (EC 2.7.2.4), encoded by g2700.
- L-aspartate 4-semialdehyde + NADP+ + phosphate <-> L-aspartyl-4-phosphate + NADPH + H+ in the system. aspartate semialdehyde dehydrogenase;aspartate-beta-semialdehyde dehydrogenase;aspartate-semialdehyde dehydrogenase (EC 1.2.1.11), encoded by g3632.

Genes: g3853, g2700, g3632

Subsystem: L-methionine biosynthesis IV (archaea)